Cell wall biosynthesis in Lactobacillus johnsonii FI9785
Subsystem of AGORA2 Lactobacillus johnsonii FI9785, a genome-scale metabolic model of Lactobacillus johnsonii FI9785, version 2.01. It holds 67 reactions and 32 genes.
Reactions are grouped by the subsystem they have in other AGORA2 strains.

1. R07384 (CDPEAS)
   CMP + 2 proton + Plasmenylethanolamine ⇌ 1-Alkenyl-2-acylglycerol + CDP-ethanolamine(1-)  (cytoplasm)
   Genes: FI9785_RS05570 or WP_012846364.1

2. CDP-glycerol polyglycerophosphate glycerophosphotransferase (CDPGLYCGPT)
   N-Acetyl-beta-D-mannosaminyl-1,4-N-acetyl-D- glucosaminyldiphosphoundecaprenol + 45 CDPglycerol ⇌ 45 CMP + 45 proton + Prenol-45n teichoic acid  (cytoplasm)
   Genes: unknown gene and FI9785_RS06950

3. D-alanine-polyphosphoribitol ligase (ALAPGPL)
   45 D-alanine + 45 ATP + Prenol-45n teichoic acid → 45 AMP + 45 Water + 45 Diphosphate + Prenol-45n teichoic acid-alanine substituted  (cytoplasm)
   Genes: FI9785_RS08175 and (FI9785_RS08180 or WP_012846765.1) and FI9785_RS08190 and FI9785_RS08185

4. Teichoic acid D-alanine substituted export (TECAAE)
   Peptidoglycan polymer (n-1 subunits) + Prenol-45n teichoic acid-alanine substituted ⇌ glycerol teichoic acid (n=45), linked, D-ala substituted + Undecaprenyl phosphate  (cytoplasm)

5. UDP-N-acetylglucosamine:undecaprenylphosphate N-acetylglucosamine -1-phosphate transferase (ACGAMT), EC 2.7.8.33
   UDP-N-acetyl-alpha-D-glucosamine(2-) + Undecaprenyl phosphate → UMP + Undecaprenyl diphospho N-acetyl-glucosamine  (cytoplasm)
   Genes: FI9785_RS06200

6. Minor teichoic acid synthesis (n=30) (TECA4S)
   Water + 30 UDP-N-acetyl-D-galactosamine(2-) + 30 UDPglucose ⇌ minor teichoic acid (acetylgalactosamine glucose phosphate, n=30) + 30 UDP + 30 UMP  (cytoplasm)

7. phospho-N-acetylmuramoyl-pentapeptide-transferase (gamma-glutamate) (PAPPT2), EC 2.7.8.13
   UDP-N-acetylmuramoyl-L-alanyl-gamma-D-glutamyl-L-lysyl-D-alanyl-D-alanine + Undecaprenyl phosphate → Undecaprenyl-diphospho-N-acetylmuramoyl-L-alanyl-gamma-D-glutamyl-L-lysyl-D-alanyl-D-alanine + UMP  (cytoplasm)
   Genes: WP_012846364.1 or FI9785_RS05570

8. UDP-N-acetylglucosamine-N-acetylmuramyl-(pentapeptide)pyrophosphoryl-undecaprenol N-acetylglucosamine transferase (UAGPT2), EC 2.4.1.227
   Undecaprenyl-diphospho-N-acetylmuramoyl-L-alanyl-gamma-D-glutamyl-L-lysyl-D-alanyl-D-alanine + UDP-N-acetyl-alpha-D-glucosamine(2-) → proton + Undecaprenyl-diphospho-N-acetylmuramoyl-(N-acetylglucosamine)-L-alanyl-gamma-D-glutamyl-L-lysyl-D-alanyl-D-alanine + UDP  (cytoplasm)
   Genes: FI9785_RS05560 or WP_012846362.1

9. glutamine synthetase (uaaGgla) (GLNSP2), EC 6.3.1.2
   ATP + Ammonium + Undecaprenyl-diphospho-N-acetylmuramoyl-(N-acetylglucosamine)-L-alanyl-gamma-D-glutamyl-L-lysyl-D-alanyl-D-alanine → ADP + proton + hydrogenphosphate + Undecaprenyl-diphospho-N-acetylmuramoyl-(N-acetylglucosamine)-L-alanyl-D-isoglutaminyl-L-lysyl-D-alanyl-D-alanine  (cytoplasm)
   Genes: FI9785_RS06415

10. phospho-N-acetylmuramoyl-pentapeptide-transferase (meso-2,6-diaminopimelate) (PAPPT3), EC 2.7.8.13
   Undecaprenyl phosphate + UDP-N-acetylmuramoyl-L-alanyl-D-glutamyl-meso-2,6-diaminopimeloyl-D-alanyl-D-alanine → Undecaprenyl-diphospho-N-acetylmuramoyl-L-alanyl-D-glutamyl-meso-2,6-diaminopimeloyl-D-alanyl-D-alanine + UMP  (cytoplasm)
   Genes: WP_012846364.1 or FI9785_RS05570

11. UDP-N-acetylglucosamine-N-acetylmuramyl-(pentapeptide)pyrophosphoryl-undecaprenol N-acetylglucosamine transferase (UAGPT3), EC 2.4.1.227
   UDP-N-acetyl-alpha-D-glucosamine(2-) + Undecaprenyl-diphospho-N-acetylmuramoyl-L-alanyl-D-glutamyl-meso-2,6-diaminopimeloyl-D-alanyl-D-alanine → proton + Undecaprenyl-diphospho-N-acetylmuramoyl-(N-acetylglucosamine)-L-ala-D-glu-meso-2,6-diaminopimeloyl-D-ala-D-ala + UDP  (cytoplasm)
   Genes: WP_012846362.1 or FI9785_RS05560

12. glutamine synthetase (uaagmda) (GLNSP3), EC 6.3.1.2
   ATP + Ammonium + Undecaprenyl-diphospho-N-acetylmuramoyl-(N-acetylglucosamine)-L-ala-D-glu-meso-2,6-diaminopimeloyl-D-ala-D-ala → ADP + proton + hydrogenphosphate + Undecaprenyl-diphospho-N-acetylmuramoyl-(N-acetylglucosamine)-L-alanyl-D-glutaminyl-meso-2,6-diaminopimeloyl-D-alanyl-D-alanine  (cytoplasm)
   Genes: FI9785_RS06415

13. Peptidoglycan subunit synthesis (PEPGLY)
   Peptidoglycan polymer (n-1 subunits) + proton + Undecaprenyl-diphospho-N-acetylmuramoyl-(N-acetylglucosamine)-L-ala-D-glu-meso-2,6-diaminopimeloyl-D-ala-D-ala → Peptidoglycan polymer (n subunits) + Carbon dioxide + Undecaprenyl diphosphate  (cytoplasm)
   Genes: FI9785_RS06700 or FI9785_RS02150 or FI9785_RS04425

14. undecaprenyl-diphosphatase (UDCPDP), EC 3.6.1.27
   Water + Undecaprenyl diphosphate → proton + hydrogenphosphate + Undecaprenyl phosphate  (cytoplasm)

15. Teichoic acid glucose substituted export (TECAGE)
   Peptidoglycan polymer (n-1 subunits) + Prenol-45n teichoic acid-glucose substituted ⇌ glycerol teichoic acid (n=45), linked, glucose substituted + Undecaprenyl phosphate  (cytoplasm)

16. Teichoic acid unsubstituted export (TECAUE)
   Peptidoglycan polymer (n-1 subunits) + Prenol-45n teichoic acid ⇌ glycerol teichoic acid (n=45), linked, unsubstituted + Undecaprenyl phosphate  (cytoplasm)

17. Polyglycerol-phosphate alpha-glucosyltransferase (PGPGT)
   Prenol-45n teichoic acid + 45 UDPglucose ⇌ 45 proton + Prenol-45n teichoic acid-glucose substituted + 45 UDP  (cytoplasm)
   Genes: FI9785_RS06980 or FI9785_RS05300

18. Ethanolamine ammonia-lyase (ETHAAL), EC 4.3.1.7
   Ethanolamine → Acetaldehyde + Ammonium  (cytoplasm)
   Genes: FI9785_RS01945 or WP_012845709.1

19. glucosamine-1-phosphate N-acetyltransferase (G1PACT), EC 2.3.1.157
   Acetyl-CoA + D-Glucosamine 1-phosphate → N-Acetyl-D-glucosamine 1-phosphate + Coenzyme A + proton  (cytoplasm)
   Genes: 633699.4.222_5_4.peg

20. glutamine synthetase (uaaAgld) (GLNSP1), EC 6.3.1.2
   ATP + Ammonium + Undecaprenyl-diphospho-N-acetylmuramoyl-(N-acetylglucosamine)-L-alanyl-D-glutamyl-L-lysyl-D-alanyl-D-alanine → ADP + proton + hydrogenphosphate + Undecaprenyl-diphospho-N-acetylmuramoyl-(N-acetylglucosamine)-L-alanyl-D-glutaminyl-L-lysyl-D-alanyl-D-alanine  (cytoplasm)
   Genes: FI9785_RS06415

21. Hexadecanoyl(palmitoyl)-glycerol-3-phosphate O-acyltransferase (HDG3PACT)
   Glycerol 3-phosphate + fa6coa,Iso-C16:0 CoA Isohexadecanoyl-CoA ⇌ 1-hexadecanoyl-sn-glycerol 3-phosphate + Coenzyme A  (cytoplasm)
   Genes: WP_012845553.1 or WP_012846173.1 or (FI9785_RS03225 and FI9785_RS04560)

22. phosphoglucosamine mutase (PGAMT), EC 5.4.2.10
   D-Glucosamine 1-phosphate ⇌ D-Glucosamine 6-phosphate  (cytoplasm)
   Genes: 633699.4.1242_3.peg

23. Stearoyl-glycerol-3-phosphate O-acyltransferase (SGAT)
   Glycerol 3-phosphate + Stearoyl-CoA (n-C18:0CoA) → 1-octadecanoyl-sn-glycerol 3-phosphate + Coenzyme A  (cytoplasm)
   Genes: WP_012845553.1 or WP_012846173.1 or (FI9785_RS03225 and FI9785_RS04560)

24. Tetradecanoyl-CoA(myristoyl)-glycerol-3-phosphate O-acyltransferase (TDG3PACT)
   Glycerol 3-phosphate + Tetradecanoyl-CoA (n-C14:0CoA) ⇌ 1-tetradecanoyl-sn-glycerol 3-phosphate + Coenzyme A  (cytoplasm)
   Genes: WP_012845553.1 or WP_012846173.1 or (FI9785_RS04560 and FI9785_RS03225)

25. myristoyl-lipoteichoic acid synthesis (n=24), linked, unsubstituted (TECA1S140), EC 2.7.8.12
   24 CDPglycerol + Diglucosyl-1,2 dimyristoylglycerol ⇌ 24 CMP + 24 proton + Myristoyllipoteichoic acid (n=24), linked, unsubstituted  (cytoplasm)
   Genes: FI9785_RS06950

26. Myristoyl-lipoteichoic acid synthesis n=24 linked glucose substituted (TECA2S140)
   Myristoyllipoteichoic acid (n=24), linked, unsubstituted + 24 UDPglucose ⇌ 24 proton + Myristoyllipoteichoic acid (n=24), linked, glucose substituted + 24 UDP  (cytoplasm)
   Genes: FI9785_RS05300 or FI9785_RS06980

27. Myristoyl-lipoteichoic acid synthesis n=24 unlinked D-alanine substituted (TECA3S140)
   24 D-alanine + 24 ATP + Myristoyllipoteichoic acid (n=24), linked, unsubstituted → 24 AMP + 24 Water + Myristoyllipoteichoic acid (n=24), linked, D-alanine substituted + 24 Diphosphate  (cytoplasm)
   Genes: FI9785_RS08175

28. myristoyl-lipoteichoic acid synthesis (n=24), linked, N-acetylglucosamine substituted (TECA5S140), EC 2.7.8.-
   Myristoyllipoteichoic acid (n=24), linked, unsubstituted + 24 UDP-N-acetyl-alpha-D-glucosamine(2-) ⇌ 24 proton + Myristoyllipoteichoic acid (n=24), linked, N-acetyl-D-glucosamine + 24 UDP  (cytoplasm)
   Genes: FI9785_RS06200

29. palmitoyl-lipoteichoic acid synthesis (n=24), linked, unsubstituted (TECA1S160), EC 2.7.8.12
   24 CDPglycerol + Diglucosyl-1,2 dipalmitoylglycerol ⇌ 24 CMP + 24 proton + Palmitoyllipoteichoic acid (n=24), linked, unsubstituted  (cytoplasm)
   Genes: FI9785_RS06950

30. Palmitoyl-lipoteichoic acid synthesis n=24 linked glucose substituted (TECA2S160)
   Palmitoyllipoteichoic acid (n=24), linked, unsubstituted + 24 UDPglucose ⇌ 24 proton + Palmitoyllipoteichoic acid (n=24), linked, glucose substituted + 24 UDP  (cytoplasm)
   Genes: FI9785_RS06980 or FI9785_RS05300

31. Palmitoyl-lipoteichoic acid synthesis n=24 unlinked D-alanine substituted (TECA3S160)
   24 D-alanine + 24 ATP + Palmitoyllipoteichoic acid (n=24), linked, unsubstituted → 24 AMP + 24 Water + Palmitoyllipoteichoic acid (n=24), linked, D-alanine substituted + 24 Diphosphate  (cytoplasm)
   Genes: FI9785_RS08175

32. palmitoyl-lipoteichoic acid synthesis (n=24), linked, N-acetylglucosamine substituted (TECA5S160), EC 2.7.8.-
   Palmitoyllipoteichoic acid (n=24), linked, unsubstituted + 24 UDP-N-acetyl-alpha-D-glucosamine(2-) ⇌ 24 proton + Palmitoyllipoteichoic acid (n=24), linked, N-acetyl-D-glucosamine + 24 UDP  (cytoplasm)
   Genes: FI9785_RS06200

33. stearoyl-lipoteichoic acid synthesis (n=24), linked, unsubstituted (TECA1S180), EC 2.7.8.12
   24 CDPglycerol + Diglucosyl-1,2 distearoylglycerol ⇌ 24 CMP + 24 proton + Stearoyllipoteichoic acid (n=24), linked, unsubstituted  (cytoplasm)
   Genes: FI9785_RS06950

34. Stearoyl-lipoteichoic acsd synthesis n=24 linked glucose substituted (TECA2S180)
   Stearoyllipoteichoic acid (n=24), linked, unsubstituted + 24 UDPglucose ⇌ 24 proton + Stearoyllipoteichoic acid (n=24), linked, glucose substituted + 24 UDP  (cytoplasm)
   Genes: FI9785_RS06980 or FI9785_RS05300

35. Stearoyl-lipoteichoic acid synthesis n=24 unlinked D-alanine substituted (TECA3S180)
   24 D-alanine + 24 ATP + Stearoyllipoteichoic acid (n=24), linked, unsubstituted → 24 AMP + 24 Water + 24 Diphosphate + Stearoyllipoteichoic acid (n=24), linked, D-alanine substituted  (cytoplasm)
   Genes: FI9785_RS08175

36. stearoyl-lipoteichoic acid synthesis (n=24), linked, N-acetylglucosamine substituted (TECA5S180), EC 2.7.8.-
   Stearoyllipoteichoic acid (n=24), linked, unsubstituted + 24 UDP-N-acetyl-alpha-D-glucosamine(2-) ⇌ 24 proton + Stearoyllipoteichoic acid (n=24), linked, N-acetyl-D-glucosamine + 24 UDP  (cytoplasm)
   Genes: FI9785_RS06200

37. anteisopentadecanoyl-lipoteichoic acid synthesis (n=24), linked, unsubstituted (TECA1SAI15), EC 2.7.8.12
   24 CDPglycerol + Diglucosyl-1,2 dianteisopentadecanoylglycerol ⇌ Anteisopentadecanoyllipoteichoic acid (n=24), linked, unsubstituted + 24 CMP + 24 proton  (cytoplasm)
   Genes: FI9785_RS06950

38. Anteisopentadecanoyl-lipoteichoic acid synthesis n=24 linked glucose substituted (TECA2SAI15)
   Anteisopentadecanoyllipoteichoic acid (n=24), linked, unsubstituted + 24 UDPglucose ⇌ Anteisopentadecanoyllipoteichoic acid (n=24), linked, glucose substituted + 24 proton + 24 UDP  (cytoplasm)
   Genes: FI9785_RS05300 or FI9785_RS06980

39. Anteisopentadecanoyl-lipoteichoic acid synthesis n=24 unlinked D-alanine substituted (TECA3SAI15)
   Anteisopentadecanoyllipoteichoic acid (n=24), linked, unsubstituted + 24 D-alanine + 24 ATP → Anteisopentadecanoyllipoteichoic acid (n=24), linked, D-alanine substituted + 24 AMP + 24 Water + 24 Diphosphate  (cytoplasm)
   Genes: FI9785_RS08175

40. anteisopentadecanoyl-lipoteichoic acid synthesis (n=24), linked, N-acetylglucosamine substituted (TECA5SAI15), EC 2.7.8.-
   Anteisopentadecanoyllipoteichoic acid (n=24), linked, unsubstituted + 24 UDP-N-acetyl-alpha-D-glucosamine(2-) ⇌ Anteisopentadecanoyllipoteichoic acid (n=24), linked, N-acetyl-D-glucosamine + 24 proton + 24 UDP  (cytoplasm)
   Genes: FI9785_RS06200

41. anteisoheptadecanoyl-lipoteichoic acid synthesis (n=24), linked, unsubstituted (TECA1SAI17), EC 2.7.8.12
   24 CDPglycerol + Diglucosyl-1,2 dianteisoheptadecanoylglycerol ⇌ Anteisoheptadecanoyllipoteichoic acid (n=24), linked, unsubstituted + 24 CMP + 24 proton  (cytoplasm)
   Genes: FI9785_RS06950

42. Anteisoheptadecanoyl-lipoteichoic acid synthesis n=24 linked glucose substituted (TECA2SAI17)
   Anteisoheptadecanoyllipoteichoic acid (n=24), linked, unsubstituted + 24 UDPglucose ⇌ Anteisoheptadecanoyllipoteichoic acid (n=24), linked, glucose substituted + 24 proton + 24 UDP  (cytoplasm)
   Genes: FI9785_RS06980 or FI9785_RS05300

43. Anteisoheptadecanoyl-lipoteichoic acid synthesis n=24 unlinked D-alanine substituted (TECA3SAI17)
   Anteisoheptadecanoyllipoteichoic acid (n=24), linked, unsubstituted + 24 D-alanine + 24 ATP → Anteisoheptadecanoyllipoteichoic acid (n=24), linked, D-alanine substituted + 24 AMP + 24 Water + 24 Diphosphate  (cytoplasm)
   Genes: FI9785_RS08175

44. anteisoheptadecanoyl-lipoteichoic acid synthesis (n=24), linked, N-acetylglucosamine substituted (TECA5SAI17), EC 2.7.8.-
   Anteisoheptadecanoyllipoteichoic acid (n=24), linked, unsubstituted + 24 UDP-N-acetyl-alpha-D-glucosamine(2-) ⇌ Anteisoheptadecanoyllipoteichoic acid (n=24), linked, N-acetyl-D-glucosamine + 24 proton + 24 UDP  (cytoplasm)
   Genes: FI9785_RS06200

45. isotetradecanoyl-lipoteichoic acid synthesis (n=24), linked, unsubstituted (TECA1SI14), EC 2.7.8.12
   24 CDPglycerol + Diglucosyl-1,2 diisotetradecanoylglycerol ⇌ 24 CMP + 24 proton + Isotetradecanoyllipoteichoic acid (n=24), linked, unsubstituted  (cytoplasm)
   Genes: FI9785_RS06950

46. Isotetradecanoyl-lipoteichoic acid synthesis n=24 linked glucose substituted (TECA2SI14)
   Isotetradecanoyllipoteichoic acid (n=24), linked, unsubstituted + 24 UDPglucose ⇌ 24 proton + Isotetradecanoyllipoteichoic acid (n=24), linked, glucose substituted + 24 UDP  (cytoplasm)
   Genes: FI9785_RS05300 or FI9785_RS06980

47. Isotetradecanoyl-lipoteichoic acid synthesis n=24 unlinked D-alanine substituted (TECA3SI14)
   24 D-alanine + 24 ATP + Isotetradecanoyllipoteichoic acid (n=24), linked, unsubstituted → 24 AMP + 24 Water + Isotetradecanoyllipoteichoic acid (n=24), linked, D-alanine substituted + 24 Diphosphate  (cytoplasm)
   Genes: FI9785_RS08175

48. isotetradecanoyl-lipoteichoic acid synthesis (n=24), linked, N-acetylglucosamine substituted (TECA5SI14), EC 2.7.8.-
   Isotetradecanoyllipoteichoic acid (n=24), linked, unsubstituted + 24 UDP-N-acetyl-alpha-D-glucosamine(2-) ⇌ 24 proton + Isotetradecanoyllipoteichoic acid (n=24), linked, N-acetyl-D-glucosamine + 24 UDP  (cytoplasm)
   Genes: FI9785_RS06200

49. isopentadecanoyl-lipoteichoic acid synthesis (n=24), linked, unsubstituted (TECA1SI15), EC 2.7.8.12
   24 CDPglycerol + Diglucosyl-1,2 diisopentadecanoylglycerol ⇌ 24 CMP + 24 proton + Isopentadecanoyllipoteichoic acid (n=24), linked, unsubstituted  (cytoplasm)
   Genes: FI9785_RS06950

50. Isopentadecanoyl-lipoteichoic acid synthesis n=24 linked glucose substituted (TECA2SI15)
   Isopentadecanoyllipoteichoic acid (n=24), linked, unsubstituted + 24 UDPglucose ⇌ 24 proton + Isopentadecanoyllipoteichoic acid (n=24), linked, glucose substituted + 24 UDP  (cytoplasm)
   Genes: FI9785_RS06980 or FI9785_RS05300

51. Isopentadecanoyl-lipoteichoic acid synthesis n=24 unlinked D-alanine substituted (TECA3SI15)
   24 D-alanine + 24 ATP + Isopentadecanoyllipoteichoic acid (n=24), linked, unsubstituted → 24 AMP + 24 Water + Isopentadecanoyllipoteichoic acid (n=24), linked, D-alanine substituted + 24 Diphosphate  (cytoplasm)
   Genes: FI9785_RS08175

52. isopentadecanoyl-lipoteichoic acid synthesis (n=24), linked, N-acetylglucosamine substituted (TECA5SI15), EC 2.7.8.-
   Isopentadecanoyllipoteichoic acid (n=24), linked, unsubstituted + 24 UDP-N-acetyl-alpha-D-glucosamine(2-) ⇌ 24 proton + Isopentadecanoyllipoteichoic acid (n=24), linked, N-acetyl-D-glucosamine + 24 UDP  (cytoplasm)
   Genes: FI9785_RS06200

53. isohexadecanoyl-lipoteichoic acid synthesis (n=24), linked, unsubstituted (TECA1SI16), EC 2.7.8.12
   24 CDPglycerol + Diglucosyl-1,2 diisohexadecanoylglycerol ⇌ 24 CMP + 24 proton + Isohexadecanoyllipoteichoic acid (n=24), linked, unsubstituted  (cytoplasm)
   Genes: FI9785_RS06950

54. Isohexadecanoyl-lipoteichoic acid synthesis n=24 linked glucose substituted (TECA2SI16)
   Isohexadecanoyllipoteichoic acid (n=24), linked, unsubstituted + 24 UDPglucose ⇌ 24 proton + Isohexadecanoyllipoteichoic acid (n=24), linked, glucose substituted + 24 UDP  (cytoplasm)
   Genes: FI9785_RS06980 or FI9785_RS05300

55. Isohexadecanoyl-lipoteichoic acid synthesis n=24 unlinked D-alanine substituted (TECA3SI16)
   24 D-alanine + 24 ATP + Isohexadecanoyllipoteichoic acid (n=24), linked, unsubstituted → 24 AMP + 24 Water + Isohexadecanoyllipoteichoic acid (n=24), linked, D-alanine substituted + 24 Diphosphate  (cytoplasm)
   Genes: FI9785_RS08175

56. isohexadecanoyl-lipoteichoic acid synthesis (n=24), linked, N-acetylglucosamine substituted (TECA5SI16), EC 2.7.8.-
   Isohexadecanoyllipoteichoic acid (n=24), linked, unsubstituted + 24 UDP-N-acetyl-alpha-D-glucosamine(2-) ⇌ 24 proton + Isohexadecanoyllipoteichoic acid (n=24), linked, N-acetyl-D-glucosamine + 24 UDP  (cytoplasm)
   Genes: FI9785_RS06200

57. isoheptadecanoyl-lipoteichoic acid synthesis (n=24), linked, unsubstituted (TECA1SI17), EC 2.7.8.12
   24 CDPglycerol + Diglucosyl-1,2 diisoheptadecanoylglycerol ⇌ 24 CMP + 24 proton + Isoheptadecanoyllipoteichoic acid (n=24), linked, unsubstituted  (cytoplasm)
   Genes: FI9785_RS06950

58. Isoheptadecanoyl-lipoteichoic acid synthesis n=24 linked glucose substituted (TECA2SI17)
   Isoheptadecanoyllipoteichoic acid (n=24), linked, unsubstituted + 24 UDPglucose ⇌ 24 proton + Isoheptadecanoyllipoteichoic acid (n=24), linked, glucose substituted + 24 UDP  (cytoplasm)
   Genes: FI9785_RS05300 or FI9785_RS06980

59. Isoheptadecanoyl-lipoteichoic acid synthesis n=24 unlinked D-alanine substituted (TECA3SI17)
   24 D-alanine + 24 ATP + Isoheptadecanoyllipoteichoic acid (n=24), linked, unsubstituted → 24 AMP + 24 Water + Isoheptadecanoyllipoteichoic acid (n=24), linked, D-alanine substituted + 24 Diphosphate  (cytoplasm)
   Genes: FI9785_RS08175

60. isoheptadecanoyl-lipoteichoic acid synthesis (n=24), linked, N-acetylglucosamine substituted (TECA5SI17), EC 2.7.8.-
   Isoheptadecanoyllipoteichoic acid (n=24), linked, unsubstituted + 24 UDP-N-acetyl-alpha-D-glucosamine(2-) ⇌ 24 proton + Isoheptadecanoyllipoteichoic acid (n=24), linked, N-acetyl-D-glucosamine + 24 UDP  (cytoplasm)
   Genes: FI9785_RS06200

61. UDP-N-acetylenolpyruvoylglucosamine reductase (UAPGR), EC 1.1.1.158
   proton + Nicotinamide adenine dinucleotide phosphate - reduced + UDP-N-acetyl-3-O-(1-carboxyvinyl)-D-glucosamine → Nicotinamide adenine dinucleotide phosphate + UDP-N-acetylmuramate  (cytoplasm)
   Genes: FI9785_RS05995 or WP_012846426.1

62. UDP-N-acetylmuramoyl-L-alanine synthetase (UAMAS), EC 6.3.2.8
   L-alanine + ATP + UDP-N-acetylmuramate → ADP + proton + hydrogenphosphate + UDP-N-acetylmuramoyl-L-alanine  (cytoplasm)
   Genes: FI9785_RS06620

63. UDP-N-acetylmuramoyl-L-alanyl-D-glutamate synthetase (UAMAGS), EC 6.3.2.9
   ATP + D-Glutamate + UDP-N-acetylmuramoyl-L-alanine → ADP + proton + hydrogenphosphate + UDP-N-acetylmuramoyl-L-alanyl-D-glutamate  (cytoplasm)
   Genes: WP_012846363.1 or FI9785_RS05565

64. UDP-N-acetylmuramoyl-L-alanyl-D-glutamyl-meso-2,6-diaminopimelate synthetase (UAAGDS), EC 6.3.2.13
   meso-2,6-Diaminoheptanedioate + ATP + UDP-N-acetylmuramoyl-L-alanyl-D-glutamate → ADP + proton + hydrogenphosphate + UDP-N-acetylmuramoyl-L-alanyl-D-gamma-glutamyl-meso-2,6-diaminopimelate  (cytoplasm)

65. UDP-N-acetylmuramoyl-L-alanyl-D-glutamyl-meso-2,6-diaminopimeloyl-D-alanyl-D-alanine synthetase (UGMDDS), EC 6.3.2.15
   D-Alanyl-D-alanine + ATP + UDP-N-acetylmuramoyl-L-alanyl-D-gamma-glutamyl-meso-2,6-diaminopimelate → ADP + proton + hydrogenphosphate + UDP-N-acetylmuramoyl-L-alanyl-D-glutamyl-meso-2,6-diaminopimeloyl-D-alanyl-D-alanine  (cytoplasm)

66. Undecaprenyl diphosphate synthase (UDCPDPS), EC 2.5.1.31
   Farnesyl diphosphate + 8 Isopentenyl diphosphate → 8 Diphosphate + Undecaprenyl diphosphate  (cytoplasm)
   Genes: FI9785_RS03390

67. URFGTT, EC 2.1.1.-
   2-Octaprenyl-6-methoxy-1,4-benzoquinone + S-Adenosyl-L-methionine → 2-Octaprenyl-3-methyl-6-methoxy-1,4-benzoquinone + S-Adenosyl-L-homocysteine + proton  (cytoplasm)
   Genes: 633699.4.54_13.peg

Genes: FI9785_RS06200, FI9785_RS08175, FI9785_RS08180, WP_012846765.1, FI9785_RS08190, FI9785_RS08185, FI9785_RS05570, WP_012846364.1, FI9785_RS06950, FI9785_RS01945, WP_012845709.1, 633699.4.222_5_4.peg, FI9785_RS06415, WP_012845553.1, WP_012846173.1, FI9785_RS03225, FI9785_RS04560, FI9785_RS06700, FI9785_RS02150, FI9785_RS04425, 633699.4.1242_3.peg, FI9785_RS06980, FI9785_RS05300, FI9785_RS05560, WP_012846362.1, WP_012846363.1, FI9785_RS05565, FI9785_RS06620, FI9785_RS05995, WP_012846426.1, FI9785_RS03390, 633699.4.54_13.peg